Metabolism of other amino acids: Selenoamino acid metabolism in an organism or community that the file does not name
Subsystem of universal_model_io (krotlkpt/D_glgC_FBA), a genome-scale metabolic model of an organism or community that the file does not name. It holds 8 reactions.
The model file names no subsystems; reactions are grouped by the subsystem or pathway that their identifiers have in BiGG, VMH, KEGG or MetaCyc, so a group may be only a fragment of its pathway.

1. O3-Acetyl-L-serine acetate-lyase (adding hydrogen sulfide), mitochondria (ACSERL_m), EC 2.5.1.47
   O-Acetyl-L-serine + Selenide → Acetate + Selenocysteine  (mitochondrion)

2. O-Acetylhomoserine succinate-lyase (adding cysteine), mitochondria (ACHMSSELCYSL_m), EC 2.5.1.48
   O Acetyl L homoserine C6H11NO4 + Selenocysteine → Acetate + H+ + Selenocystathionine  (mitochondrion)

3. Selenomethionine methanethiol-lyase (deaminating) (SEMETHL_c)
   H2O + Selenomethionine → 2-Oxobutanoate + Methaneselenol + Ammonium  (cytosol)

4. Selenite:ferredoxin oxidoreductase (SELTOR_c)
   6 Reduced ferredoxin + 7 H+ + Selenite → 6 Oxidized ferredoxin + 3 H2O + Selenide  (cytosol)

5. O3-Acetyl-L-serine acetate-lyase (adding hydrogen sulfide) (ACSERL_c), EC 2.5.1.47
   O-Acetyl-L-serine + Selenide → Acetate + Selenocysteine  (cytosol)

6. Selenomethionine-tRNA ligase (SEMETTL_c)
   ATP C10H12N5O13P3 + Selenomethionine + TRNA(Met) → AMP C10H12N5O7P + Diphosphate + Selenomethionyl-tRNA(Met)  (cytosol)

7. O3-Acetyl-L-serine acetate-lyase (adding hydrogen sulfide), chloroplast (ACSERL_h), EC 2.5.1.47
   O-Acetyl-L-serine + Selenide → Acetate + Selenocysteine  (chloroplast)

8. Selenocysteine reductase, chloroplast (SELCYSLY2_h)
   Pyridoxine 5'-phosphate + Selenocysteine → L-Alanine + H+ + Pyridoxal 5'-phosphate + Selenide  (chloroplast)